One subsystem of Model Exported from COBRA Toolbox (hongzhonglu/yeast_GEM_multi_omics_analysis), a genome-scale metabolic model of Saccharomyces cerevisiae S288C: 9 reactions.

- lipid backbone + lipid chain -> lipid in the cytoplasm. lipid pseudoreaction - merge, no gene assigned. pseudo-reaction part of the SLIMEr formalism (PR #112); units in mg/gDWh
- 55.3 ATP + 55.3 H2O + lipid + protein + carbohydrate + RNA + DNA + cofactor + ion -> 55.3 ADP + biomass + 55.3 H+ + 55.3 phosphate in the cytoplasm. biomass pseudoreaction, no gene assigned.
- ATP + H2O -> ADP + H+ + phosphate in the cytoplasm. non-growth associated maintenance reaction, no gene assigned.
- 0.527012 Ala-tRNA(Ala) + 0.184592 Arg-tRNA(Arg) + 0.11682 Asn-tRNA(Asn) + 0.341731 Asp-tRNA(Asp) + 0.00758126 Cys-tRNA(Cys) + 0.12107 Gln-tRNA(Gln) + 0.34667 Glu-tRNA(Glu) + 0.333575 Gly-tRNA(Gly) + 0.0761572 His-tRNA(His) + 0.22135 Ile-tRNA(Ile) + 0.340467 Leu-tRNA(Leu) + 0.328751 Lys-tRNA(Lys) + 0.0582379 Met-tRNA(Met) + 0.153808 Phe-tRNA(Phe) + 0.189187 Pro-tRNA(Pro) + 0.212964 Ser-tRNA(Ser) + 0.219857 Thr-tRNA(Thr) + 0.0326224 Trp-tRNA(Trp) + 0.117165 Tyr-tRNA(Tyr) + 0.30394 Val-tRNA(Val) -> 0.527012 tRNA(Ala) + 0.184592 tRNA(Arg) + 0.11682 tRNA(Asn) + 0.341731 tRNA(Asp) + 0.00758126 tRNA(Cys) + 0.12107 tRNA(Gln) + 0.34667 tRNA(Glu) + 0.333575 tRNA(Gly) + 0.0761572 tRNA(His) + 0.22135 tRNA(Ile) + 0.340467 tRNA(Leu) + 0.328751 tRNA(Lys) + 0.0582379 tRNA(Met) + 0.153808 tRNA(Phe) + 0.189187 tRNA(Pro) + 0.212964 tRNA(Ser) + 0.219857 tRNA(Thr) + 0.0326224 tRNA(Trp) + 0.117165 tRNA(Tyr) + 0.30394 tRNA(Val) + protein in the cytoplasm. protein pseudoreaction, no gene assigned.
- 0.748515 (1->3)-beta-D-glucan + 0.250092 (1->6)-beta-D-glucan + 0.361415 glycogen + 0.71094 mannan + 0.138276 trehalose -> carbohydrate in the cytoplasm. carbohydrate pseudoreaction, no gene assigned.
- 0.0445348 AMP + 0.0432762 CMP + 0.0445348 GMP + 0.0579921 UMP -> RNA in the cytoplasm. RNA pseudoreaction, no gene assigned.
- 0.0036 dAMP + 0.0024 dCMP + 0.0024 dGMP + 0.0036 dTMP -> DNA in the cytoplasm. DNA pseudoreaction, no gene assigned.
- 0.00019 coenzyme A + 1e-05 FAD + 0.00265 NAD + 0.00015 NADH + 0.00057 NADP(+) + 0.0027 NADPH + 0.00099 riboflavin + 1.2e-06 TDP + 6.34e-05 THF + 1e-06 heme a -> cofactor in the cytoplasm. cofactor pseudoreaction, no gene assigned. added for BiomassUpdate (PR #174)
- 3.04e-05 iron(2+) + 0.00363 potassium + 0.00397 sodium + 0.02 sulphate + 0.00129 chloride + 0.00273 Mn(2+) + 0.000748 Zn(2+) + 0.000217 Ca(2+) + 0.00124254 Mg(2+) + 0.000659 Cu2(+) -> ion in the cytoplasm. ion pseudoreaction, no gene assigned. added for BiomassUpdate (PR #174)

Subsystem: Growth